Generated from BioCyc Pathway/Genome Database (SystemsBioinformatics/pub-data), a genome-scale metabolic model of an organism or community that the file does not name: subsystems with one or two reactions (part 1 of 3)
The model file names no subsystems; reactions are grouped by the subsystem or pathway that their identifiers have in BiGG, VMH, KEGG or MetaCyc, so a group may be only a fragment of its pathway.

- 2 S-adenosyl-L-methionine + a [lipoyl-carrier protein] N6-octanoyl-L-lysine + an [Fe-S] cluster scaffold protein carrying a [4Fe-4S]+2 cluster + 6 H+ + 6 a reduced ferredoxin [iron-sulfur] cluster => a [lipoyl-carrier protein] N6-dihydrolipoyl-L-lysine + 2 5'-deoxyadenosine + 2 L-methionine + an [Fe-S] cluster scaffold protein + 2 sulfide(2-) + 4 Fe2+ + 6 an oxidized ferredoxin [iron-sulfur] cluster in the CCO-CYTOSOL. LS (EC 2.8.1.8), encoded by BP0106.
Subsystem: PWY0-501, PWY0-1275

- an oleoyl-[acp] + a malonyl-[acp] + H+ => an (11Z)-3-oxo-icos-11-enoyl-[acp] + a soluble [acyl-carrier protein] + CO2 in the CCO-CYTOSOL. RXN-16629 (EC 2.3.1.41, 2.3.1.179), encoded by (BP2439) or (BP2443).
- an (11Z)-3-oxo-icos-11-enoyl-[acp] + NADPH + H+ => a (3R,11Z)-3-hydroxy-icos-11-enoyl-[acp] + NADP+ in the CCO-CYTOSOL. RXN-16630 (EC 1.1.1.100), encoded by (BP2094) or (BP0466) or (BP1128) or (BP1150) or (BP1672) or (BP1785) or (BP2441) or (BP2554).
Subsystem: gondoate biosynthesis (anaerobic)

- an octanoyl-[acp] + [glycine cleavage system lipoyl-carrier protein]-L-lysine <=> a [glycine-cleavage complex H protein] N6-octanoyl-L-lysine + a soluble [acyl-carrier protein] + H+ in the CCO-CYTOSOL. octanoyl:GcvH transferase (EC 2.3.1.181), encoded by BP0105.
Subsystem: lipoate biosynthesis and incorporation III (Bacillus)

- a (3Z)-dec-3-enoyl-[acp] + a malonyl-[acp] + H+ <=> a (5Z)-3-oxododec-5-enoyl-[acp] + a soluble [acyl-carrier protein] + CO2 in the CCO-CYTOSOL. RXN0-2141 (EC 2.3.1.41, 2.3.1.179), encoded by (BP2439) or (BP2443).
- a (5Z)-3-oxododec-5-enoyl-[acp] + NADPH + H+ => a (3R,5Z)-3-hydroxydodec-5-enoyl-[acp] + NADP+ in the CCO-CYTOSOL. RXN0-2142 (EC 1.1.1.100), encoded by (BP2094) or (BP0466) or (BP1128) or (BP1150) or (BP1672) or (BP1785) or (BP2441) or (BP2554).
Subsystem: superpathway of unsaturated fatty acids biosynthesis (E. coli)

- an octanoyl-[acp] + a [lipoyl-carrier protein]-L-lysine => a [lipoyl-carrier protein] N6-octanoyl-L-lysine + a soluble [acyl-carrier protein] + H+ in the CCO-CYTOSOL. LipB (EC 2.3.1.181), encoded by BP0105.
Subsystem: lipoate biosynthesis and incorporation I

- CMP-3-deoxy-beta-D-manno-octulosonate + lipid IVA => alpha-Kdo-(2->6)-lipid IVA + CMP + H+ in the CCO-CYTOSOL. 3-deoxy-D-manno-octulosonic acid transferase (EC 2.4.99.12), encoded by BP0095.
- alpha-Kdo-(2->6)-lipid IVA + ATP => H+ + 4-O-phospho-alpha-Kdo-(2->6)-lipid IVA + ADP in the CCO-CYTOSOL. 3-deoxy-D-manno-octulosonic acid kinase (EC 2.7.1.166), encoded by BP2349.
Subsystem: Kdo transfer to lipid IVA II

- L-ornithine + 2-oxoglutarate <=> L-glutamate + L-glutamate-5-semialdehyde in the CCO-CYTOSOL. L-Ornithine:2-oxo-acid aminotransferase (EC 2.6.1.13), encoded by BP0539.
Subsystem: ARGASEDEG-PWY, ARG-PRO-PWY, ARGININE-SYN4-PWY, PWY-3341, CITRULBIO-PWY

- H2O + L-arginine => urea + L-ornithine in the CCO-CYTOSOL. L-Arginine amidinohydrolase (EC 3.5.3.1), encoded by (BP1531) or (BP0538).
Subsystem: ARGASEDEG-PWY, ARG-GLU-PWY, ARG-PRO-PWY, CITRULBIO-PWY, PWY-4984

- L-canavanine + H2O <=> H+ + L-canaline + urea in the CCO-CYTOSOL. RXN-34 (EC 3.5.3.1), encoded by (BP1531) or (BP0538).
Subsystem: canavanine degradation

- L-aspartate => D-aspartate in the CCO-CYTOSOL. L-Aspartate racemase (EC 5.1.1.13), encoded by BP0053.
- (S)-1-pyrroline-5-carboxylate + NAD+ + 2 H2O => H+ + L-glutamate + NADH in the CCO-CYTOSOL. L-1-Pyrroline-5-carboxylate:NAD+ oxidoreductase, encoded by (BP0429) or (BP2749).
Subsystem: Alanine, aspartate and glutamate metabolism

- glycocholate + H2O <=> cholate + glycine in the CCO-CYTOSOL. Glycocholate amidohydrolase (EC 3.5.1.24), encoded by BP0474.
Subsystem: glycocholate metabolism (bacteria)

- glycochenodeoxycholate + H2O <=> chenodeoxycholate + glycine in the CCO-CYTOSOL. RXN-17388 (EC 3.5.1.24), encoded by BP0474.
Subsystem: bile acids degradation

- ferroheme b + (2E,6E)-farnesyl diphosphate + H2O => ferroheme o + diphosphate in the CCO-CYTOSOL. rxn05120 (EC 2.5.1.141), encoded by BP3735.
Subsystem: heme a biosynthesis

- ATP + isovalerate + coenzyme A => diphosphate + AMP + isovaleryl-CoA in the CCO-CYTOSOL. RXN-18446 (EC 6.2.1.1), encoded by (BP0661) or (BP0672) or (BP0778) or (BP1350) or (BP2409).
Subsystem: lupulone and humulone biosynthesis

- coenzyme A + acetate + ATP => acetyl-CoA + diphosphate + AMP in the CCO-CYTOSOL. Acetate:CoA ligase (AMP-forming) (EC 6.2.1.1), encoded by (BP0661) or (BP0672) or (BP0778) or (BP1350) or (BP2409).
Subsystem: PWY0-1313, ACETATEUTIL-PWY, PWY66-21

- ATP + 2-methylbutanoate + coenzyme A => diphosphate + AMP + 2-methylbutanoyl-CoA in the CCO-CYTOSOL. RXN-18448 (EC 6.2.1.1), encoded by (BP0661) or (BP0672) or (BP0778) or (BP1350) or (BP2409).
Subsystem: L-isoleucine biosynthesis V

- 2-methylacetoacetyl-CoA + coenzyme A <=> propanoyl-CoA + acetyl-CoA in the CCO-CYTOSOL. Propanoyl-CoA:acetyl-CoA C-acyltransferase (EC 2.3.1.9), encoded by (BP0332) or (BP0447).
- (2S,3S)-3-hydroxy-2-methylbutanoyl-CoA <=> (E)-2-methylcrotonoyl-CoA + H2O in the CCO-CYTOSOL. (2S,3S)-3-Hydroxy-2-methylbutanoyl-CoA hydro-liase (EC 4.2.1.17), encoded by (BP0029) or (BP0145) or (BP0309) or (BP0417) or (BP0635) or (BP0669) or (BP1702) or (BP1782) or (BP1808) or (BP2550) or (BP2677) or (BP3198) or (BP3277) or (BP3304).
Subsystem: L-isoleucine degradation I

- (3R)-3-hydroxypentanoyl-CoA + NADP+ => 3-oxopentanoyl-CoA + NADPH + H+ in the CCO-CYTOSOL. RXN-12560 (EC 1.1.1.36), encoded by (BP0772) or (BP1150).
- 3-oxopentanoyl-CoA + coenzyme A => acetyl-CoA + propanoyl-CoA in the CCO-CYTOSOL. RXN-12561 (EC 2.3.1.9), encoded by (BP0332) or (BP0447) or (BP2759).
Subsystem: 4-oxopentanoate degradation

- ATP + isobutanoate + coenzyme A => diphosphate + AMP + isobutanoyl-CoA in the CCO-CYTOSOL. RXN-18447 (EC 6.2.1.1), encoded by (BP0661) or (BP0672) or (BP0778) or (BP1350) or (BP2409).
Subsystem: colupulone and cohumulone biosynthesis

- 2 acetyl-CoA <=> acetoacetyl-CoA + coenzyme A in the CCO-CYTOSOL. Acetyl-CoA:acetyl-CoA C-acetyltransferase (EC 2.3.1.9), encoded by (BP0332) or (BP0447).
Subsystem: PWY-5177, PWY-7401, PWY1-3

- L-threonine <=> acetaldehyde + glycine in the CCO-CYTOSOL. L-Threonine acetaldehyde-lyase (EC 4.1.2.5, 4.1.2.48), encoded by BP2407.
Subsystem: glycine biosynthesis IV

- NAD+ + H2O => AMP + beta-nicotinamide D-ribonucleotide + 2 H+ in the CCO-CYTOSOL. NAD+ phosphohydrolase (EC 3.6.1.22), encoded by BP3711.
- beta-nicotinamide D-ribonucleotide + H2O => 1-(beta-D ribofuranosyl)nicotinamide + phosphate in the CCO-CYTOSOL. Nicotinamide ribonucleotide phosphohydrolase (EC 3.1.3.5), encoded by (BP1719) or (BP0294).
Subsystem: pyridine nucleotide cycling (plants)

- D-arabinofuranose 5-phosphate + H2O + phosphoenolpyruvate <=> 3-deoxy-D-manno-octulosonate 8-phosphate + phosphate in the CCO-CYTOSOL. 2-Dehydro-3-deoxy-D-octonate-8-phosphate (EC 2.5.1.55), encoded by BP2388.
- 3-deoxy-alpha-D-manno-2-octulosonate + CTP <=> CMP-3-deoxy-beta-D-manno-octulosonate + diphosphate in the CCO-CYTOSOL. CTP:3-deoxy-D-manno-octulosonate cytidylyltransferase (EC 2.7.7.38), encoded by BP2768.
Subsystem: superpathway of (Kdo)2-lipid A biosynthesis

- 1-deoxy-D-xylulose 5-phosphate + 2-iminoacetate + a thiocarboxy-[ThiS-Protein] <=> 2-[(2R,5Z)-2-carboxy-4-methylthiazol-5(2H)-ylidene]ethyl phosphate + 2 H2O + a ThiS sulfur-carrier protein in the CCO-CYTOSOL. thiazole synthase (EC 2.8.1.10), encoded by BP3597.
Subsystem: thiazole biosynthesis II (aerobic bacteria)

- nicotinate + 5-phospho-alpha-D-ribose 1-diphosphate + ATP + H2O => beta-nicotinate D-ribonucleotide + diphosphate + ADP + phosphate in the CCO-CYTOSOL. Nicotinate D-ribonucleotide:pyrophosphate phosphoribosyltransferase (EC 6.3.4.21), encoded by BP3583.
Subsystem: superpathway of NAD biosynthesis in eukaryotes

- pyruvate + NADH + H+ => (S)-lactate + NAD+ in the CCO-CYTOSOL. (S)-Lactate:NAD+ oxidoreductase (EC 1.1.1.27), encoded by BP0379.
Subsystem: pyruvate fermentation to lactate

- a ubiquinone [CCO-CYTOSOL] + succinate [CCO-IN] => an ubiquinol [CCO-CYTOSOL] + fumarate [CCO-IN]. succinate dehydrogenase (irreversible) (EC 1.3.5.1), encoded by (BP2361) or (BP2363) or (BP2360).
Subsystem: PWY0-1353, PWY0-1329, PWY-3781

- coproporphyrinogen III + oxygen + 2 H+ => protoporphyrinogen IX + 2 CO2 + 2 H2O in the CCO-CYTOSOL. Coproporphyrinogen:oxygen oxidoreductase(decarboxylating) (EC 1.3.3.3), encoded by BP2310.
Subsystem: superpathay of heme b biosynthesis from glutamate

- taurine + 2-oxoglutarate + oxygen => H+ + sulfite + 2-aminoacetaldehyde + succinate + CO2 in the CCO-CYTOSOL. Taurine, 2-oxoglutarate:O2 oxidoreductase (sulfite-forming) (EC 1.14.11.17), encoded by BP3455.
Subsystem: taurine degradation IV

- NAD+ + L-tartrate <=> H+ + NADH + 2-hydroxy-3-oxosuccinate in the CCO-CYTOSOL. tartrate dehydrogenase (EC 1.1.1.93), encoded by BP2291.
- meso-tartrate + NAD+ <=> H+ + 2-hydroxy-3-oxosuccinate + NADH in the CCO-CYTOSOL. meso-Tartaric acid:NAD+ oxidoreductase (EC 1.1.1.93), encoded by BP2291.
Subsystem: Glyoxylate and dicarboxylate metabolism

- 4-methyl-5-(2-phosphooxyethyl)thiazole + 4-amino-2-methyl-5-(diphosphomethyl)pyrimidine + H+ => thiamine phosphate + diphosphate in the CCO-CYTOSOL. 2-Methyl-4-amino-5-hydroxymethylpyrimidine-diphosphate:4-methyl-5- (EC 2.5.1.3), encoded by BP0316.
Subsystem: thiamine salvage II

- 2-(2-carboxy-4-methylthiazol-5-yl)ethyl phosphate + 4-amino-2-methyl-5-(diphosphomethyl)pyrimidine + 2 H+ => thiamine phosphate + CO2 + diphosphate in the CCO-CYTOSOL. 2-methyl-4-amino-5-hydroxymethylpyrimidine-diphosphate:2-(2-carboxy-4-methylthiazol-5-yl)ethyl phosphate 2-methyl-4-aminopyrimidine-5-methenyltransferase (EC 2.5.1.3), encoded by BP0316.
Subsystem: thiamine diphosphate biosynthesis II (Bacillus)

- hydrogencarbonate + H+ <=> CO2 + H2O in the CCO-CYTOSOL. Carbonic acid hydro-lyase (EC 4.2.1.1), encoded by BP3425.
Subsystem: cyanate degradation

- L-alanine <=> D-alanine in the CCO-CYTOSOL. L-Alanine racemase (EC 5.1.1.1), encoded by (BP1221) or (BP2228).
Subsystem: L-alanine degradation I

- 2-[(2R,5Z)-2-carboxy-4-methylthiazol-5(2H)-ylidene]ethyl phosphate + 4-amino-2-methyl-5-(diphosphomethyl)pyrimidine + 2 H+ => thiamine phosphate + CO2 + diphosphate in the CCO-CYTOSOL. thiamin phosphate synthase (EC 2.5.1.3), encoded by BP0316.
Subsystem: thiamine diphosphate biosynthesis I (E. coli)

- carbonic acid <=> H2O + CO2 in the CCO-CYTOSOL. Carbonic acid hydro-lyase (EC 4.2.1.1), encoded by BP3425.
Subsystem: Nitrogen metabolism

- D-arginine + an oxidized electron acceptor => iminoarginine + a reduced electron acceptor in the CCO-CYTOSOL. RXN-15849, encoded by (BP1818) or (BP2210).
- iminoarginine + H2O => 5-guanidino-2-oxopentanoate + ammonium in the CCO-CYTOSOL. RXN-15850, no gene assigned.
Subsystem: D-arginine degradation

- GDP + ATP => GTP + ADP in the CCO-CYTOSOL. ATP:nucleoside-diphosphate phosphatransferase (EC 2.7.4.6), encoded by BP2202.
Subsystem: PPGPPMET-PWY, PWY-7221, PWY-7228

- ATP + CMP <=> ADP + CDP in the CCO-CYTOSOL. ATP:CMP phosphotransferase (EC 2.7.4.14, 2.7.4.25), encoded by BP0949.
- CDP + ATP => CTP + ADP in the CCO-CYTOSOL. ATP:nucleoside-diphosphate phosphatransferase (EC 2.7.4.6), encoded by BP2202.
Subsystem: CMP phosphorylation

- ADP + a reduced thioredoxin => dADP + an oxidized thioredoxin + H2O in the CCO-CYTOSOL. ADPREDUCT-RXN (EC 1.17.4.1), encoded by (BP2983) or (BP2984).
- dADP + ATP => dATP + ADP in the CCO-CYTOSOL. ATP:nucleoside-diphosphate phosphatransferase (EC 2.7.4.6), encoded by BP2202.
Subsystem: PWY-7227, PWY-7229

- GDP + a reduced thioredoxin => dGDP + an oxidized thioredoxin + H2O in the CCO-CYTOSOL. GDPREDUCT-RXN (EC 1.17.4.1), encoded by (BP2983) or (BP2984).
- dGDP + ATP => dGTP + ADP in the CCO-CYTOSOL. ATP:nucleoside-diphosphate phosphatransferase (EC 2.7.4.6), encoded by BP2202.
Subsystem: PWY-7226, PWY-7228

- UMP + H2O => uridine + phosphate in the CCO-CYTOSOL. Uridine 5'-monophosphate phosphohydrolase (EC 3.1.3.5), encoded by (BP0294) or (BP1719).
- CMP + H2O => cytidine + phosphate in the CCO-CYTOSOL. Cytidine-5'-monophosphate phosphohydrolase (EC 3.1.3.5, 3.1.3.91), encoded by (BP0294) or (BP1719).
Subsystem: UTP and CTP dephosphorylation I

- AMP + H2O => adenosine + phosphate in the CCO-CYTOSOL. Adenosine 5'-monophosphate phosphohydrolase (EC 3.1.3.5), encoded by (BP0294) or (BP1719).
Subsystem: purine nucleotides degradation II (aerobic)

- (E)-4-hydroxy-3-methylbut-2-en-1-yl diphosphate + 2 an oxidized ferredoxin [iron-sulfur] cluster + H2O <=> 2-C-methyl-D-erythritol-2,4-cyclodiphosphate + 2 a reduced ferredoxin [iron-sulfur] cluster + H+ in the CCO-CYTOSOL. (E)-4-hydroxy-3-methylbut-2-en-1-yl-diphosphate:oxidized ferredoxin oxidoreductase (EC 1.17.7.1), encoded by BP2199.
Subsystem: methylerythritol phosphate pathway II

- beta-nicotinate D-ribonucleotide + H2O => beta-D-ribosylnicotinate + phosphate in the CCO-CYTOSOL. Nicotinate D-ribonucleotide phosphohydrolase (EC 3.1.3.5), encoded by (BP1719) or (BP0294).
Subsystem: Nicotinate and nicotinamide metabolism

- 2 an oxidized [NapC protein] [CCO-OUT] + an ubiquinol [CCO-CYTOSOL] => a ubiquinone [CCO-CYTOSOL] + 2 H+ [CCO-OUT] + 2 a reduced [NapC protein] [CCO-OUT]. 1.10.2.2-RXN, encoded by BP0277.
Subsystem: nitrate reduction X (dissimilatory, periplasmic)

- a menaquinol [CCO-CYTOSOL] + 2 an oxidized c-type cytochrome [CCO-OUT] => a menaquinone [CCO-CYTOSOL] + 2 a reduced c-type cytochrome [CCO-OUT] + 2 H+ [CCO-OUT]. menaquinol-cytochrome c reductase (EC 1.10.2.2), encoded by BP0277.
- a menaquinol [CCO-CYTOSOL] + 2 an oxidized [NrfB protein] [CCO-OUT] => a menaquinone [CCO-CYTOSOL] + 2 a reduced [NrfB protein] [CCO-OUT] + 2 H+ [CCO-OUT]. menaquinol-cytochrome c reductase (EC 1.10.2.2), encoded by BP0277.
Subsystem: formate to nitrite electron transfer

- 2 a reduced CycA1 cytochrome [CCO-OUT] + a ubiquinone [CCO-CYTOSOL] + 4 H+ [CCO-IN] => 2 H+ [CCO-OUT] + 2 an oxidized CycA1 cytochrome [CCO-OUT] + an ubiquinol [CCO-CYTOSOL]. RXN-15829 (EC 1.10.2.2), encoded by BP0277.
Subsystem: Fe(II) oxidation

- 3,4-dihydroxyphenylacetaldehyde + NAD+ + H2O => 2 H+ + 3,4-dihydroxyphenylacetate + NADH in the CCO-CYTOSOL. 3,4-Dihydroxyphenylacetaldehyde:NAD+ oxidoreductase (EC 1.2.1.3), encoded by (BP0360) or (BP2157).
Subsystem: aromatic biogenic amine degradation (bacteria)

- palmitaldehyde + NAD+ + H2O => palmitate + NADH + 2 H+ in the CCO-CYTOSOL. Palmitaldehyde:NAD+ oxidoreductase (EC 1.2.1.3), encoded by (BP0360) or (BP2157).
Subsystem: Fatty Acid Degradation

- adenine + 5-phospho-alpha-D-ribose 1-diphosphate => AMP + diphosphate in the CCO-CYTOSOL. AMP:pyrophosphate phosphoribosyltransferase (EC 2.4.2.7), encoded by BP0264.
Subsystem: adenine and adenosine salvage I

- 3-dimethylsulfoniopropionaldehyde + H2O + NAD+ => dimethylsulfoniopropanoate + NADH + 2 H+ in the CCO-CYTOSOL. RXN-9758 (EC 1.2.1.3), encoded by (BP0360) or (BP2157).
Subsystem: dimethylsulfoniopropanoate biosynthesis I (Wollastonia)

- D-glyceraldehyde 3-phosphate + NAD+ + H2O => 3-phospho-D-glycerate + NADH + 2 H+ in the CCO-CYTOSOL. RXN-3443 (EC 1.2.1.3), encoded by (BP0360) or (BP2157).
Subsystem: Entner-Doudoroff pathway III (semi-phosphorylative)

- a 2-methyl branched 2,3,4-saturated fatty aldehyde + NAD+ + H2O => a 2-methyl branched 2,3,4-saturated fatty acid + NADH + 2 H+ in the CCO-CYTOSOL. RXN66-472 (EC 1.2.1.3), encoded by (BP2157) or (BP0360).
- a 3-methyl-branched 2,3,4-saturated fatty acid + coenzyme A + ATP => a 3-methyl-branched 2,3,4-saturated fatty acyl-CoA + AMP + diphosphate in the CCO-CYTOSOL. 3-methyl-branched fatty acyl-CoA ligase (EC 6.2.1.3), encoded by (BP2811) or (BP1099) or (BP3246).
Subsystem: fatty acid alpha-oxidation II

- imidazole acetaldehyde + H2O + NAD+ => 4-imidazoleacetate + NADH + 2 H+ in the CCO-CYTOSOL. Imidazole acetaldehyde:NAD+ oxidoreductase (EC 1.2.1.3), encoded by (BP0360) or (BP2157).
Subsystem: histamine degradation

- dimethylallyl diphosphate + an adenosine37 in tRNA => N6-dimethylallyladenosine37 in tRNA + diphosphate in the CCO-CYTOSOL. IPP transferase (EC 2.5.1.75), encoded by BP0243.
Subsystem: cis-zeatin biosynthesis

- 4-acetamidobutanal + H2O + NAD+ => 4-acetamidobutanoate + NADH + 2 H+ in the CCO-CYTOSOL. N4-Acetylaminobutanal:NAD+ oxidoreductase (EC 1.2.1.3), encoded by (BP0360) or (BP2157).
Subsystem: putrescine degradation III

- (2E)-hexadecenal + NAD+ + H2O => (2E)-hexadecenoate + NADH + 2 H+ in the CCO-CYTOSOL. RXN-16656 (EC 1.2.1.3), encoded by (BP0360) or (BP2157).
Subsystem: sphingosine and sphingosine-1-phosphate metabolism

- 2-amino-6-[1-hydroxyethyl]-7-methyl-7,8-dihydropterin + ATP <=> [1-(2-amino-7-methyl-4-oxo-7,8-dihydro-3H-pteridin-6-yl)]ethyl diphosphate + AMP + H+ in the CCO-CYTOSOL. RXN-15733 (EC 2.7.6.3), encoded by BP0238.
Subsystem: tetrahydromethanopterin biosynthesis

- perillyl aldehyde + NAD+ + H2O => perillate + NADH + 2 H+ in the CCO-CYTOSOL. Aldehyde:NAD+ oxidoreductase (EC 1.2.1.3), encoded by (BP0360) or (BP2157).
Subsystem: Limonene and pinene degradation

- (indol-3-yl)acetaldehyde + NAD+ + H2O => (indol-3-yl)acetate + NADH + 2 H+ in the CCO-CYTOSOL. Indole-3-acetaldehyde:NAD+ oxidoreductase (EC 1.2.1.3), encoded by (BP0360) or (BP2157).
Subsystem: L-tryptophan degradation X (mammalian, via tryptamine)

- 1-octanal + NAD+ + H2O => octanoate + NADH + 2 H+ in the CCO-CYTOSOL. aldehyde dehydrogenase (octanal, NAD) (EC 1.2.1.3), encoded by (BP2157) or (BP0360).
- octanoate + ATP + coenzyme A => octanoyl-CoA + AMP + diphosphate in the CCO-CYTOSOL. fatty-acid--CoA ligase (octanoate), peroxisomal (EC 6.2.1.3), encoded by (BP2811) or (BP1099) or (BP3246).
Subsystem: octane oxidation

- ethanol + NAD+ <=> acetaldehyde + NADH + H+ in the CCO-CYTOSOL. Ethanol:NAD+ oxidoreductase (EC 1.1.1.1), encoded by BP3751.
- acetaldehyde + H2O + NAD+ => acetate + NADH + 2 H+ in the CCO-CYTOSOL. Acetaldehyde:NAD+ oxidoreductase (EC 1.2.1.3), encoded by (BP2157) or (BP0360).
Subsystem: ethanol degradation II

- phenylacetaldehyde + H2O + NAD+ <=> phenylacetate + NADH + 2 H+ in the CCO-CYTOSOL. Phenylacetaldehyde:NAD+ oxidoreductase (EC 1.2.1.39), encoded by (BP2157) or (BP0360).
Subsystem: phenylethylamine degradation I

- dodecanal + NAD+ + H2O => laurate + NADH + 2 H+ in the CCO-CYTOSOL. aldehyde dehydrogenase (dodecanal, NAD) (EC 1.2.1.3), encoded by (BP2157) or (BP0360).
- decanal + NAD+ + H2O => decanoate + NADH + 2 H+ in the CCO-CYTOSOL. aldehyde dehydrogenase (decanal, NAD) (EC 1.2.1.3), encoded by (BP2157) or (BP0360).
Subsystem: fatty acid alpha-oxidation I

- D-glucurono-6,3-lactone + NAD+ + 2 H2O => D-glucarate + NADH + 3 H+ in the CCO-CYTOSOL. D-Glucuronolactone:NAD+ oxidoreductase (EC 1.2.1.3), encoded by (BP0360) or (BP2157).
Subsystem: Ascorbate and aldarate metabolism

- glutathione disulfide + NADPH + H+ => 2 glutathione + NADP+ in the CCO-CYTOSOL. glutathione:NADP+ oxidoreductase (EC 1.8.1.7), encoded by BP2120.
- 2 glutathione + a hydroperoxy-fatty-acyl-[lipid] => glutathione disulfide + a hydroxy-fatty-acyl-[lipid] + H2O in the CCO-CYTOSOL. 1.11.1.12-RXN, no gene assigned.
Subsystem: glutathione-peroxide redox reactions

- (+)-muconolactone <=> (4,5-dihydro-5-oxofuran-2-yl)-acetate in the CCO-CYTOSOL. 2-Oxo-2,5-dihydrofuran-5-acetate delta3-delat2-isomerase (EC 5.3.3.4), encoded by BP0223.
Subsystem: catechol degradation to beta-ketoadipate

- D-threo-isocitrate => glyoxylate + succinate in the CCO-CYTOSOL. ICL (EC 4.1.3.1), encoded by BP2085.
- acetyl-CoA + H2O + glyoxylate => H+ + (S)-malate + coenzyme A in the CCO-CYTOSOL. L-Malate glyoxylate-lyase (CoA-acetylating) (EC 2.3.3.9), encoded by BP3680.
Subsystem: glyoxylate cycle

- phosphoenolpyruvate + hydrogencarbonate => phosphate + oxaloacetate in the CCO-CYTOSOL. PEP carboxylase (EC 4.1.1.31), encoded by BP0215.
Subsystem: mixed acid fermentation

- N,N',N''-triacetylchitotriose + H2O => N,N'-diacetylchitobiose + N-Acetyl-D-glucosamine in the CCO-CYTOSOL. chitotriose beta-N-acetylglucosaminidase (EC 3.2.1.52), encoded by BP2080.
- N,N'-diacetylchitobiose + H2O => 2 N-Acetyl-D-glucosamine in the CCO-CYTOSOL. Hexosaminidase (EC 3.2.1.52), encoded by BP2080.
Subsystem: chitin degradation II (Vibrio)

- H+ + L-arginine => CO2 + agmatine in the CCO-CYTOSOL. L-Arginine carboxy-lyase (EC 4.1.1.19), encoded by BP0190.
Subsystem: arginine dependent acid resistance

- H+ + H2O + dCTP => ammonium + dUTP in the CCO-CYTOSOL. dCTP aminohydrolase (EC 3.5.4.13), encoded by BP0185.
Subsystem: pyrimidine deoxyribonucleotides de novo biosynthesis II

- H+ + CTP + H2O => UTP + ammonium in the CCO-CYTOSOL. CTP aminohydrolase (EC 3.5.4.13), encoded by BP0185.
Subsystem: Pyrimidine metabolism

- a soluble apo-[acyl-carrier protein] + coenzyme A => adenosine 3',5'-bisphosphate + a soluble holo-[acyl-carrier protein] + H+ in the CCO-CYTOSOL. HOLO-ACP-SYNTH-RXN-apo-ACP/CO-A//3-5-ADP/holo-ACP/PROTON.38. (EC 2.7.8.7), encoded by BP2079.
- all apo-acyl carrier proteins + coenzyme A => adenosine 3',5'-bisphosphate + all holo-acyl carrier proteins + H+ in the CCO-CYTOSOL. CoA:apo-[acyl-carrier-protein] pantetheinephosphotransferase (EC 2.7.8.7), encoded by BP2079.
Subsystem: acyl carrier protein activation

- L-glutamate + ATP => gamma-L-glutamyl 5-phosphate + ADP in the CCO-CYTOSOL. ATP:L-glutamate 5-phosphotransferase (EC 2.7.2.11), encoded by BP0746.
- gamma-L-glutamyl 5-phosphate + NADPH + H+ => L-glutamate-5-semialdehyde + phosphate + NADP+ in the CCO-CYTOSOL. L-Glutamate-5-semialdehyde:NADP+ 5-oxidoreductase (phosphorylationg) (EC 1.2.1.41), encoded by BP2041.
Subsystem: ARGININE-SYN4-PWY, PROSYN-PWY, PWY-3341, CITRULBIO-PWY

- (indol-3-yl)acetamide + H2O => (indol-3-yl)acetate + ammonium in the CCO-CYTOSOL. Indole-3-acetamide amidohydrolase (EC 3.5.1.4), encoded by (BP3321) or (BP3426) or (BP3713) or (BP0130) or (BP0487) or (BP2875) or (BP0722) or (BP1827) or (BP1874) or (BP2039).
Subsystem: indole-3-acetate biosynthesis III (bacteria)

- acrylamide + H2O => ammonium + acrylate in the CCO-CYTOSOL. AMID5 (EC 3.5.1.4), encoded by (BP3321) or (BP3426) or (BP3713) or (BP0130) or (BP0487) or (BP2875) or (BP0722) or (BP1827) or (BP1874) or (BP2039).
Subsystem: superpathway of acrylonitrile degradation

- 4-guanidinobutyramide + H2O => ammonium + 4-guanidinobutanoate in the CCO-CYTOSOL. 4-Guanidinobutanamide amidohydrolase (EC 3.5.1.4), encoded by (BP3321) or (BP3426) or (BP3713) or (BP0130) or (BP0487) or (BP2875) or (BP0722) or (BP1827) or (BP1874) or (BP2039).
Subsystem: L-arginine degradation X (arginine monooxygenase pathway)

- 4-aminobutanoate + 2-oxoglutarate => succinate semialdehyde + L-glutamate in the CCO-CYTOSOL. 4-Aminobutanoate:2-oxoglutarate aminotransferase (EC 2.6.1.19), encoded by (BP2298) or (BP1977).
Subsystem: PWY-6537, PWY-6536, PWY-6535, 4AMINOBUTMETAB-PWY

- beta-alanine + 2-oxoglutarate <=> 3-oxopropanoate + L-glutamate in the CCO-CYTOSOL. 3-Aminopropanoate:2-oxoglutarate aminotransferase (EC 2.6.1.19), encoded by BP1977.
Subsystem: beta-alanine degradation I

- L-serine + acetyl-CoA => O-acetyl-L-serine + coenzyme A in the CCO-CYTOSOL. serine O-acetyltransferase (EC 2.3.1.30), encoded by BP1972.
- O-acetyl-L-serine + hydrogen sulfide => H+ + L-cysteine + acetate in the CCO-CYTOSOL. O3-Acetyl-L-serine acetate-lyase (adding hydrogen sulfide) (EC 2.5.1.47), encoded by BP0958.
Subsystem: L-cysteine biosynthesis I

- (3S)-hydroxyadipyl-CoA + NAD+ <=> H+ + 3-oxoadipyl-CoA + NADH in the CCO-CYTOSOL. (S)-3-hydroxyacyl-CoA:NAD+ oxidoreductase (EC 1.1.1.35), encoded by BP1917.
- (3S)-hydroxyadipyl-CoA <=> trans-2,3-dehydroadipyl-coA + H2O in the CCO-CYTOSOL. RXN-2425 (EC 4.2.1.17), encoded by (BP0029) or (BP0145) or (BP0309) or (BP0417) or (BP0635) or (BP0669) or (BP1702) or (BP1782) or (BP1808) or (BP2550) or (BP2677) or (BP3198) or (BP3277) or (BP3304).
Subsystem: benzoyl-CoA degradation I (aerobic)

- 2 a peptidoglycan dimer (E. faeciums) + H+ => a peptidoglycan tetramer with a D,D cross-link (Enterococcus faecium) + D-alanine in the CCO-CYTOSOL. RXN-11351 (EC 3.4.16.4), encoded by BP0102.
Subsystem: peptidoglycan biosynthesis IV (Enterococcus faecium)

- L-homoserine + acetyl-CoA <=> O-acetyl-L-homoserine + coenzyme A in the CCO-CYTOSOL. Acetyl-CoA:L-homoserine O-acetyltransferase (EC 2.3.1.31), encoded by BP0047.
Subsystem: L-methionine biosynthesis III

- 3S-(4-hydroxyphenyl)-3-hydroxy-propanoyl-CoA + NAD+ <=> 4-hydroxybenzoyl-acetyl-CoA + NADH + H+ in the CCO-CYTOSOL. RXN-11245 (EC 1.1.1.35), encoded by BP1917.
- 3S-(4-hydroxyphenyl)-3-hydroxy-propanoyl-CoA <=> 4-coumaroyl-CoA + H2O in the CCO-CYTOSOL. RXN-11244 (EC 4.2.1.17), encoded by (BP0029) or (BP0145) or (BP0309) or (BP0417) or (BP0635) or (BP0669) or (BP1702) or (BP1782) or (BP1808) or (BP2550) or (BP2677) or (BP3198) or (BP3277) or (BP3304).
Subsystem: 4-hydroxybenzoate biosynthesis III (plants)

- L-aspartate + ATP => L-aspartyl-4-phosphate + ADP in the CCO-CYTOSOL. ATP:L-aspartate 4-phosphotransferase (EC 2.7.2.4), encoded by BP1913.
- L-aspartate-semialdehyde + phosphate + NADP+ <=> L-aspartyl-4-phosphate + NADPH + H+ in the CCO-CYTOSOL. L-Aspartate-4-semialdehyde:NADP+ oxidoreductase (phosphorylating) (EC 1.2.1.11), encoded by BP1484.
Subsystem: DAPLYSINESYN-PWY, HOMOSERSYN-PWY, THRESYN-PWY, PWY-3001

- (2E,6E)-farnesyl diphosphate + 8 isopentenyl diphosphate => di-trans,octa-cis-undecaprenyl diphosphate + 8 diphosphate in the CCO-CYTOSOL. di-trans,poly-cis-Decaprenyl-diphosphate:isopentenyl-diphosphate (EC 2.5.1.31), encoded by BP1423.
- di-trans,octa-cis-undecaprenyl diphosphate + H2O => H+ + di-trans,octa-cis-undecaprenyl phosphate + phosphate in the CCO-CYTOSOL. Undecaprenyl-diphosphate phosphohydrolase (EC 3.6.1.27), encoded by BP1904.
Subsystem: di-trans,poly-cis-undecaprenyl phosphate biosynthesis

- H2O + 1D-myo-inositol 1-monophosphate => myo-inositol + phosphate in the CCO-CYTOSOL. myo-Inositol 1-phosphate phosphahydrolase (EC 3.1.3.25), encoded by (BP1975) or (BP2813) or (BP1902).
- 1D-myo-inositol 2-monophosphate + H2O => myo-inositol + phosphate in the CCO-CYTOSOL. RXN-10949 (EC 3.1.3.25), encoded by (BP1975) or (BP2813) or (BP1902).
Subsystem: phytate degradation I

- D-glucopyranose 6-phosphate => 1D-myo-inositol 3-monophosphate in the CCO-CYTOSOL. 1D-myo-inositol-3-phosphate lyase (isomerizing) (EC 5.5.1.4), no gene assigned.
- 1D-myo-inositol 3-monophosphate + H2O => myo-inositol + phosphate in the CCO-CYTOSOL. 1D-myo-Inositol 3-phosphate phosphahydrolase (EC 3.1.3.25), encoded by (BP1975) or (BP2813) or (BP1902).
Subsystem: myo-inositol biosynthesis

- 1D-myo-inositol 4-monophosphate + H2O => myo-inositol + phosphate in the CCO-CYTOSOL. myo-Inositol 4-phosphate phosphahydrolase (EC 3.1.3.25), encoded by BP1902.
Subsystem: superpathway of D-myo-inositol (1,4,5)-trisphosphate metabolism

- a citryl-holo [citrate lyase acyl-carrier protein] => oxaloacetate + an acetyl-holo [citrate lyase acyl-carrier protein] + H+ in the CCO-CYTOSOL. (3S)-citryl-CoA oxaloacetate-lyase (EC 4.1.3.34), encoded by (BP1348) or (BP1861).
- citrate + an acetyl-holo [citrate lyase acyl-carrier protein] + H+ => a citryl-holo [citrate lyase acyl-carrier protein] + acetate in the CCO-CYTOSOL. acetyl-ACP:citrate ACP transferase (EC 2.8.3.10), encoded by (BP1348) or (BP1861).
Subsystem: citrate degradation

- H+ + L-aspartate => beta-alanine + CO2 in the CCO-CYTOSOL. L-Aspartate 1-carboxy-lyase (EC 4.1.1.11), encoded by BP1816.
Subsystem: PWY-5155, PANTOSYN-PWY

- succinyl-CoA + 3-oxoadipate => succinate + 3-oxoadipyl-CoA in the CCO-CYTOSOL. 3-OXOADIPATE-COA-TRANSFERASE-RXN (EC 2.8.3.6), encoded by (BP0221) or (BP0222) or (BP1788) or (BP1789).
- 3-oxoadipyl-CoA + coenzyme A => succinyl-CoA + acetyl-CoA in the CCO-CYTOSOL. Succinyl-CoA:acetyl-CoA C-acyltransferase (EC 2.3.1.174), encoded by BP2759.
Subsystem: 3-oxoadipate degradation

- ethanol + hydrogen peroxide <=> 2 H2O + acetaldehyde in the CCO-CYTOSOL. RXN66-1 (EC 1.11.1.6), encoded by BP3852.
Subsystem: ethanol degradation IV

- 2 hydrogen peroxide => 2 H2O + oxygen in the CCO-CYTOSOL. hydrogen-peroxide:hydrogen-peroxide oxidoreductase (EC 1.11.1.6, 1.11.1.21), encoded by BP3852.
- 2 superoxide + 2 H+ => hydrogen peroxide + oxygen in the CCO-CYTOSOL. Superoxide:superoxide oxidoreductase (EC 1.15.1.1), encoded by (BP0193) or (BP2067) or (BP2761).
Subsystem: DETOX1-PWY, DETOX1-PWY-1

- glycerol + ATP <=> H+ + sn-glycerol 3-phosphate + ADP in the CCO-CYTOSOL. ATP:glycerol 3-phosphotransferase (EC 2.7.1.30), encoded by BP3825.
Subsystem: glycerol degradation I

- L-glutamate + N-acetyl-L-ornithine => N-acetyl-L-glutamate + L-ornithine in the CCO-CYTOSOL. N2-Acetyl-L-ornithine:L-glutamate N-acetyltransferase (EC 2.3.1.35), encoded by (BP2335) or (BP3807).
Subsystem: L-arginine biosynthesis II (acetyl cycle)

- a phosphatidylcholine + H2O => a 1,2-diacyl-sn-glycerol 3-phosphate + choline + H+ in the CCO-CYTOSOL. Phospholipase D (EC 3.1.4.4), encoded by BP3092.
Subsystem: phospholipases

- a dodecanoyl-[acp] + alpha-Kdo-(2->4)-alpha-Kdo-(2->6)-lipid IVA <=> alpha-Kdo-(2->4)-alpha-Kdo-(2->6)-(lauroyl)-lipid IVA + a soluble [acyl-carrier protein] in the CCO-CYTOSOL. Endotoxin Synthesis (lauroyl transferase) (EC 2.3.1.241), encoded by BP3072.
Subsystem: (Kdo)2-lipid A biosynthesis I

- riboflavin + ATP => FMN + ADP + H+ in the CCO-CYTOSOL. ATP:riboflavin 5'-phosphotransferase (EC 2.7.1.26), encoded by BP1754.
Subsystem: adenosylcobalamin biosynthesis II (aerobic)

- a [prolipoprotein]-L-cysteine + an L-1-phosphatidyl-sn-glycerol => a [prolipoprotein]-S-diacylglyceryl-L-cysteine + sn-glycerol 1-phosphate + H+ in the CCO-CYTOSOL. RXN0-20 (EC 2.5.1.-), encoded by BP3044.
Subsystem: lipoprotein posttranslational modification

- quinoxaline-2-carboxyl adenylate + an aryl-carrier protein => a quinoxaline-2-carboxyl-[aryl-carrier protein] + AMP + H+ in the CCO-CYTOSOL. RXN-17155 (EC 2.3.1.-), encoded by (BP2440) or (BP2991).
Subsystem: echinomycin and triostin A biosynthesis

- sn-glycero-3-phosphoethanolamine + H2O => sn-glycerol 3-phosphate + ethanolamine + H+ in the CCO-CYTOSOL. sn-Glycero-3-phosphoethanolamine glycerophosphohydrolase (EC 3.1.4.2, 3.1.4.46), encoded by BP1731.
Subsystem: phospholipid remodeling (phosphatidylethanolamine, yeast)

- L-glutamine + H2O => L-glutamate + ammonium in the CCO-CYTOSOL. L-Glutamine amidohydrolase (EC 3.5.1.2, 3.5.1.38), encoded by (BP3771) or (BP3773) or (BP1452) or (BP1453) or (BP2389) or (BP1437) or (BP2624) or (BP3753) or (BP3754).
Subsystem: GLUTAMINDEG-PWY, CITRULBIO-PWY, HISTSYN-PWY, ARGSYN-PWY, ARGSYNBSUB-PWY, PWY-7176, PWY-7208, PWY-7221, PWY-7228, GLUTSYN-PWY, AMMASSIM-PWY, GLUTAMINEFUM-PWY

- L-glutamate + H2O + NADP+ <=> H+ + ammonium + 2-oxoglutarate + NADPH in the CCO-CYTOSOL. L-Glutamate:NADP+ oxidoreductase (deaminating) (EC 1.4.1.4), encoded by (BP3753) or (BP3754) or (BP1857) or (BP0368).
Subsystem: GLUTSYNIII-PWY, GLUTSYN-PWY, AMMASSIM-PWY, GLUTAMINEFUM-PWY